Organism: Escherichia coli 536
Category: Metabolite Pathway / Metabolic
Propagated by homology from SMP0002093

Summary
NAD kinase is required for converting NAD to NADP in various organisms such as groups of archaea, eubacteria and eukaryotes. For example, NAD kinase has shown its important role for the growth in Salmonella enterica and the importance in E.coli. NADP can be converted back to NAD via facilitation of alkaline phosphatase with water (hydroxylation).

References
PMID 11488932, PMID 3025169, PMID 15855156, PMID 3045828, PMID 2345142, PMID 6273802, PMID 3525165, PMID 1633824, PMID 9097039

Pathway: NAD Phosphorylation and Dephosphorylation (SMP0359580)